E. coli iJR904 (bioasp/meneco-pp): Alanine and Aspartate Metabolism
Organism: an organism or community that the file does not name
4 reactions.
The model file names no subsystems; reactions are grouped by the subsystem or pathway that their identifiers have in BiGG, VMH, KEGG or MetaCyc, so a group may be only a fragment of its pathway.

1. Alanine racemase (ALAR), EC 5.1.1.1
   ala-L ⇌ ala-D  (cytosol)

2. D-Amino acid dehydrogenase (DAAD), EC 1.4.99.1
   ala-D + FAD + H2O → Pyruvate + FADH2 + Ammonium  (cytosol)

3. Asparagine synthase (glutamine-hydrolysing) (ASNS1), EC 6.3.5.4
   asp-L + ATP C10H12N5O13P3 + gln-L + H2O → H+ + glu-L + Diphosphate + asn-L + AMP C10H12N5O7P  (cytosol)

4. Aspartate transaminase (ASPTA), EC 2.6.1.1
   2-Oxoglutarate + asp-L ⇌ glu-L + Oxaloacetate  (cytosol)